Vitamin B6 metabolism in an organism or community that the file does not name
Subsystem of model_pulcherrima_curado (saranicolesousa/S4WC), a genome-scale metabolic model of an organism or community that the file does not name. It holds 9 reactions and 6 genes.
The model file names no subsystems; reactions are grouped by the subsystem or pathway that their identifiers have in BiGG, VMH, KEGG or MetaCyc, so a group may be only a fragment of its pathway.

1. D-ribulose 5-phosphate.D-glyceraldehyde 3-phosphate pyridoxal 5'-phosphate-lyase (4.3.3.6) (UF02142_C)
   D-glyceraldehyde 3-phosphate(2-) + L-glutamine zwitterion + aldehydo-D-ribose 5-phosphate(2-) ⇌ L-glutamate + 3 H2O + H+ + phosphate + pyridoxal 5'-phosphate(2-)  (cytosol)
   Genes: QBM85938.1

2. Pyridoxine:NADP+ 4-oxidoreductase (1.1.1.65) (UF00259_C)
   pyridoxine + NADP(3-) → pyridoxal + H+ + NADPH(4-)  (cytosol)
   Genes: QBM88346.1

3. ATP:pyridoxal 5'-phosphotransferase (2.7.1.35) (UF01333_C)
   ATP(4-) + pyridoxal → ADP(3-) + H+ + pyridoxal 5'-phosphate(2-)  (cytosol)
   Genes: QBM86717.1 or QBM86568.1

4. pyridoxine:oxygen oxidoreductase (deaminating) (1.1.3.12|1.4.3.5) (UF00285_C)
   dioxygen + pyridoxine → hydrogen peroxide + pyridoxal  (cytosol)
   Genes: QBM91134.1 or QBM90431.1

5. Pyridoxamine:oxygen oxidoreductase (deaminating) (1.4.3.5) (UF00754_C)
   pyridoxaminium(1+) + H2O + dioxygen → pyridoxal + ammonium + hydrogen peroxide  (cytosol)
   Genes: QBM91134.1 or QBM90431.1

6. ATP:pyridoxal 5'-phosphotransferase (2.7.1.35) (UF01332_C)
   ATP(4-) + pyridoxaminium(1+) → ADP(3-) + H+ + pyridoxamine 5'-phosphate(1-)  (cytosol)
   Genes: QBM86717.1 or QBM86568.1

7. Pyridoxamine-5'-phosphate:oxygen oxidoreductase (deaminating) (1.4.3.5) (UF00756_C)
   pyridoxamine 5'-phosphate(1-) + H2O + dioxygen → hydrogen peroxide + ammonium + pyridoxal 5'-phosphate(2-)  (cytosol)
   Genes: QBM91134.1 or QBM90431.1

8. ATP:pyridoxine 5'-phosphotransferase (2.7.1.35) (UF01334_C)
   ATP(4-) + pyridoxine → ADP(3-) + H+ + pyridoxine 5'-phosphate(2-)  (cytosol)
   Genes: QBM86717.1 or QBM86568.1

9. Pyridoxine 5-phosphate:oxygen oxidoreductase (1.4.3.5) (UF00755_C)
   pyridoxine 5'-phosphate(2-) + dioxygen → hydrogen peroxide + pyridoxal 5'-phosphate(2-)  (cytosol)
   Genes: QBM91134.1 or QBM90431.1

Genes: QBM85938.1, QBM88346.1, QBM91134.1, QBM90431.1, QBM86717.1, QBM86568.1